One subsystem of Generated by homology with MetaCyc database (JunGeng/Microbiota-D3), a genome-scale metabolic model of Streptococcus gordonii str. Challis substr. CH1: 8 reactions and 9 genes.

1. glutamate racemase, EC 5.1.1.3
   L-glutamate <-> D-glutamate  (system)
   Genes: WP_012130733.1

2. UDP-N-acetylmuramoylalanine--D-glutamate ligase;UDP-N-acetylmuramoyl-L-alaninemdashD-glutamate ligase, EC 6.3.2.9
   ATP + UDP-N-acetyl-alpha-D-muramoyl-L-alanine + D-glutamate -> ADP + H+ + phosphate + UDP-N-acetyl-alpha-D-muramoyl-L-alanyl-D-glutamate  (system)
   Genes: WP_012000146.1

3. UDP-N-acetylmuramoyl-L-alanyl-D-glutamate--L-lysine ligase;UDP-N-acetylmuramoyl-L-alanyl-D-glutamate--lysine ligase, EC 6.3.2.7
   ATP + L-lysine + UDP-N-acetyl-alpha-D-muramoyl-L-alanyl-D-glutamate -> ADP + UDP-N-acetyl-alpha-D-muramoyl-L-alanyl-gamma-D-glutamyl-L-lysine + H+ + phosphate  (system)
   Genes: WP_012130696.1

4. UDP-N-acetylmuramoyl-tripeptide--D-alanyl-D-alanine ligase, EC 6.3.2.10
   ATP + UDP-N-acetyl-alpha-D-muramoyl-L-alanyl-gamma-D-glutamyl-L-lysine + D-alanyl-D-alanine -> ADP + UDP-N-acetyl-alpha-D-muramoyl-L-alanyl-gamma-D-glutamyl-L-lysyl-D-alanyl-D-alanine + H+ + phosphate  (system)
   Genes: WP_012130526.1

5. D-alanine-D-alanine ligase;D-alaninemdashD-alanine ligase;D-alanine--D-alanine ligase;D-alanine:D-alanine ligase, EC 6.3.2.4
   ATP + 2 D-alanine -> ADP + D-alanyl-D-alanine + H+ + phosphate  (system)
   Genes: WP_012130527.1

6. UDP-N-acetylglucosamine 1-carboxyvinyltransferase;UDP-N-acetylglucosamine enolpyruvyl transferase, EC 2.5.1.7
   phosphoenolpyruvate + UDP-N-acetyl-alpha-D-glucosamine -> phosphate + UDP-N-acetyl-alpha-D-glucosamine-enolpyruvate  (system)
   Genes: murA [WP_012000226.1] or WP_012130485.1

7. UDP-N-acetylenolpyruvylglucosamine reductase;UDP-N-acetylenolpyruvoylglucosamine reductase, EC 1.3.1.98
   NADPH + H+ + UDP-N-acetyl-alpha-D-glucosamine-enolpyruvate -> NADP+ + UDP-N-acetyl-alpha-D-muramate  (system)
   Genes: WP_012000263.1

8. UDP-N-acetylmuramatemdashL-alanine ligase;UDP-N-acetylmuramate--L-alanine ligase;UDP-N-acetylmuramoyl--L-alanine ligase, EC 6.3.2.8
   ATP + L-alanine + UDP-N-acetyl-alpha-D-muramate -> ADP + UDP-N-acetyl-alpha-D-muramoyl-L-alanine + H+ + phosphate  (system)
   Genes: WP_012000021.1

Subsystem: UDP-N-acetylmuramoyl-pentapeptide biosynthesis II (lysine-containing)